Lactobacillus crispatus strain UMNLC20 (Tjmoutinho/Lactobacillus): Pantothenate and CoA biosynthesis
Organism: Lactobacillus crispatus
9 reactions and 4 genes.
The model file names no subsystems; reactions are grouped by the subsystem or pathway that their identifiers have in BiGG, VMH, KEGG or MetaCyc, so a group may be only a fragment of its pathway.

reaction | equation | compartment | EC | gene rule | PMID
ATP:pantothenate 4'-phosphotransferase | ATP + PAN ⇌ ADP + H+ + 4-phosphopantothenate | cytosol | 2.7.1.33 | 47770__SBML_DOTTSBML_DOT__peg_._1679 or 47770__SBML_DOTTSBML_DOT__peg_._1679 | -
(R)-4'-Phosphopantothenate:L-cysteine ligase | CTP + L-Cysteine + 4-phosphopantothenate → PPi + CMP + 2 H+ + (R)-4'-Phosphopantothenoyl-L-cysteine | cytosol | 6.3.2.5 | 47770__SBML_DOTTSBML_DOT__peg_._654 | -
ATP:pantothenate 4'-phosphotransferase | ATP + N-Pantothenoylcysteine ⇌ ADP + H+ + (R)-4'-Phosphopantothenoyl-L-cysteine | cytosol | 2.7.1.33 | 47770__SBML_DOTTSBML_DOT__peg_._1679 | -
N-[(R)-4'-Phosphopantothenoyl]-L-cysteine carboxy-lyase | H+ + (R)-4'-Phosphopantothenoyl-L-cysteine → CO2 + Phosphopantetheine | cytosol | 4.1.1.36 | 47770__SBML_DOTTSBML_DOT__peg_._654 and 47770__SBML_DOTTSBML_DOT__peg_._654 | -
ATP:pantetheine-4'-phosphate adenylyltransferase | ATP + Phosphopantetheine ⇌ PPi + Dephospho-CoA | cytosol | 2.7.7.3 | 47770__SBML_DOTTSBML_DOT__peg_._380 | -
ATP:dephospho-CoA 3'-phosphotransferase | ATP + Dephospho-CoA → ADP + CoA + H+ | cytosol | 2.7.1.24 | 47770__SBML_DOTTSBML_DOT__peg_._1843 | -
ATP:pantothenate 4'-phosphotransferase | ATP + Pantetheine ⇌ ADP + H+ + Phosphopantetheine | cytosol | 2.7.1.33, 2.7.1.34 | 47770__SBML_DOTTSBML_DOT__peg_._1679 | -
[Acyl-carrier-protein] 4'-pantetheine-phosphohydrolase | 2 H+ + Phosphopantetheine + apo-ACP → H2O + ACP | cytosol | 3.1.4.14 | - | -
(R)-4'-Phosphopantothenate:L-cysteine ligase | ATP + L-Cysteine + 4-phosphopantothenate → PPi + AMP + 2 H+ + (R)-4'-Phosphopantothenoyl-L-cysteine | cytosol | 6.3.2.5, 6.3.2.51 | 47770__SBML_DOTTSBML_DOT__peg_._654 | -

Genes: 47770__SBML_DOTTSBML_DOT__peg_._654, 47770__SBML_DOTTSBML_DOT__peg_._1843, 47770__SBML_DOTTSBML_DOT__peg_._380, 47770__SBML_DOTTSBML_DOT__peg_._1679